Cardiolipin Biosynthesis CL(13:0/13:0/i-13:0/18:0) (SMP0303326)

Organism: Mus musculus
Category: Metabolite Pathway / Metabolic

Description:
Cardiolipin (CL) is an important component of the inner mitochondrial membrane where it constitutes about 20% of the total lipid composition. It is essential for the optimal function of numerous enzymes that are involved in mitochondrial energy metabolism (Wikipedia). Cardiolipin biosynthesis occurs mainly in the mitochondria, but there also exists an alternative synthesis route for CDP-diacylglycerol that takes place in the endoplasmic reticulum. This second route may supplement this pathway. All membrane-localized enzymes are coloured dark green in the image. First, dihydroxyacetone phosphate (or glycerone phosphate) from glycolysis is used by the cytosolic enzyme glycerol-3-phosphate dehydrogenase [NAD(+)] to synthesize sn-glycerol 3-phosphate. Second, the mitochondrial outer membrane enzyme glycerol-3-phosphate acyltransferase esterifies an acyl-group to the sn-1 position of sn-glycerol 3-phosphate to form 1-acyl-sn-glycerol 3-phosphate (lysophosphatidic acid or LPA). Third, the enzyme 1-acyl-sn-glycerol-3-phosphate acyltransferase converts LPA into phosphatidic acid (PA or 1,2-diacyl-sn-glycerol 3-phosphate) by esterifying an acyl-group to the sn-2 position of the glycerol backbone. PA is then transferred to the inner mitochondrial membrane to continue cardiolipin synthesis. Fourth, magnesium-dependent phosphatidate cytidylyltransferase catalyzes the conversion of PA into CDP-diacylglycerol. Fifth, CDP-diacylglycerol--glycerol-3-phosphate 3-phosphatidyltransferase synthesizes phosphatidylglycerophosphate (PGP). Sixth, phosphatidylglycerophosphatase and protein-tyrosine phosphatase dephosphorylates PGP to form phosphatidylglycerol (PG). Last, cardiolipin synthase catalyzes the synthesis of cardiolipin by transferring a phosphatidyl group from a second CDP-diacylglycerol to PG. It requires a divalent metal cation cofactor.

References:
PMID 3027100, PMID 3755721, PMID 3015943, PMID 1721057, PMID 16682971, PMID 16141072